One subsystem of AGORA2 Escherichia coli O104 H4 str C227 11, a genome-scale metabolic model of Escherichia coli O104 H4 str C227 11, version 2.01: 23 reactions and 45 genes.

- ammonioacetone + H2O + O2 -> Hydrogen peroxide + methylglyoxal + Ammonium in the cytosol. Aminoacetone:Oxygen Oxidoreductase (Deaminating) (Flavin-Containing) (EC 1.4.3.21, 1.4.3.4, 1.4.3.6), encoded by C22711_RS22245.
- 3,4-Dihydroxypyridine + O-Acetyl-L-serine <-> 3-(3,4-Dihydroxypyridin-1-yl)-L-alanine + Acetate + 2 H+ in the cytosol. O3-Acetyl-L-serine acetate-lyase (adding 3,4-dihydroxypyridin-1-yl), encoded by C22711_RS03015 or WP_001034031.1.
- L-aspartate + ATP -> 4-Phospho-L-aspartate + ADP in the cytosol. aspartate kinase, irreversible, encoded by 1048254.3.3090.peg or 1048254.3.3170.peg or 1048254.3.3625.peg.
- L-Aspartate 4-semialdehyde + NADP+ + phosphate <-> 4-Phospho-L-aspartate + H+ + NADPH in the cytosol. aspartate-semialdehyde dehydrogenase (EC 1.2.1.11), encoded by 1048254.3.1245_2.peg or 1048254.3.2474_2.peg.
- Choline + NAD+ -> betaine aldehyde + H+ + NADH in the cytosol. choline dehydrogenase (EC 1.1.1.-, 1.1.1.1), encoded by C22711_RS26590 or (WP_000737352.1 or C22711_RS24765 or C22711_RS08150 or C22711_RS08335 or C22711_RS16700 or WP_001422798.1 or WP_000061766.1 or C22711_RS09570 or C22711_RS25555 or C22711_RS22710 or C22711_RS08145).
- betaine aldehyde + H2O + NAD+ -> glycine betaine + 2 H+ + NADH in the cytosol. betaine-aldehyde dehydrogenase (EC 1.2.1.8), encoded by C22711_RS26595.
- betaine aldehyde + H2O + NADP+ -> glycine betaine + 2 H+ + NADPH in the cytosol. betaine-aldehyde dehydrogenase (EC 1.2.1.8), encoded by C22711_RS26595.
- L-homoserine + NAD+ <-> L-Aspartate 4-semialdehyde + H+ + NADH in the cytosol. homoserine dehydrogenase (NADH) (EC 1.1.1.3), encoded by 1048254.3.3090_1.peg or 1048254.3.3625_1.peg.
- L-homoserine + NADP+ <-> L-Aspartate 4-semialdehyde + H+ + NADPH in the cytosol. homoserine dehydrogenase (NADPH) (EC 1.1.1.3), encoded by 1048254.3.3090.peg or 1048254.3.3625.peg.
- ATP + L-homoserine -> ADP + H+ + O-phosphonato-L-homoserine(2-) in the cytosol. homoserine kinase (EC 2.7.1.39), encoded by 1048254.3.3626_6.peg.
- H2O + O-phosphonato-L-homoserine(2-) -> phosphate + L-threonine in the cytosol. Threonine Synthase (EC 4.2.3.1), encoded by 1048254.3.3627.peg.
- L-threonine -> Acetaldehyde + Glycine in the cytosol. Threonine aldolase, encoded by 1048254.3.4561.peg.
- Glycine + H+ + Lipoylprotein -> S-Aminomethyldihydrolipoylprotein + CO2 in the cytosol. glycine-cleavage complex (EC 1.4.4.2), encoded by C22711_RS23325.
- S-Aminomethyldihydrolipoylprotein + 5,6,7,8-Tetrahydrofolate -> Dihydrolipolprotein + 5,10-Methylenetetrahydrofolate + Ammonium in the cytosol. glycine cleavage complex (EC 2.1.2.10), encoded by (C22711_RS23330 and C22711_RS23335) or (WP_000173474.1 or C22711_RS00505 or WP_001028614.1).
- Dihydrolipolprotein + NAD+ -> H+ + Lipoylprotein + NADH in the cytosol. glycine-cleavage complex (EC 1.8.1.4), encoded by C22711_RS06890 or (C22711_RS23330 and C22711_RS23325) or (unknown gene and C22711_RS23330 and unknown gene).
- L-serine + 5,6,7,8-Tetrahydrofolate <-> Glycine + H2O + 5,10-Methylenetetrahydrofolate in the cytosol. Glycine Hydroxymethyltransferase, Reversible (EC 2.1.2.1), encoded by 1048254.3.1498.peg.
- Acetyl-CoA + Glycine <-> L-2-amino-3-oxobutanoic acid + CoA in the cytosol. glycine C-acetyltransferase (EC 2.3.1.29), encoded by 1048254.3.2033_5.peg or 1048254.3.2707_4.peg.
- NAD+ + L-threonine -> L-2-amino-3-oxobutanoic acid + H+ + NADH in the cytosol. L-threonine dehydrogenase (EC 1.1.1.103), encoded by 1048254.3.2706.peg.
- L-threonine -> 2-Oxobutanoate + Ammonium in the cytosol. L-Threonine Deaminase (EC 4.3.1.19), encoded by 1048254.3.2171_2.peg or 1048254.3.2915_3.peg.
- H2O + H+ + O-Carbamoyl-L-serine <-> CO2 + 2 Ammonium + Pyruvate in the cytosol. O-carbamoyl-L-serine ammonia-lyase (decarboxylating; pyruvate-forming), encoded by WP_000626410.1.
- 3-phosphonatooxypyruvate(3-) + L-glutamate -> 2-Oxoglutarate + O-Phospho-L-serine in the cytosol. Phosphoserine Transaminase (EC 2.6.1.52), encoded by 1048254.3.4599_2.peg.
- H2O + O-Phospho-L-serine -> phosphate + L-serine in the cytosol. Phosphoserine Phosphatase (L-Serine) (EC 3.1.3.3), encoded by 1048254.3.1507_6.peg or 1048254.3.3608_4.peg.
- D-serine -> Ammonium + Pyruvate in the cytosol. d_Serine deaminase (EC 4.3.1.18), encoded by C22711_RS01190 or WP_000426433.1.

Subsystem: Glycine, serine, alanine, and threonine metabolism